Model Exported from COBRA Toolbox (LucaKristinas/msc-thesis-metabolism-to-ecology): Purine Metabolism
Organism: an organism or community that the file does not name
5 reactions.

1. Lumped reaction for: NTPP7, ALDD2x
   2 H2O + dTTP + NAD+ + Acetaldehyde → 3 H+ + Diphosphate + dTMP + NADH + Acetate  (cytosol)

2. Lumped reaction for: NTPP6, PGK
   2 ATP + H2O + 3-Phospho-D-glycerate → H+ + AMP + Diphosphate + ADP + 3-Phospho-D-glyceroyl phosphate  (cytosol)

3. Lumped reaction for: ALATRS, ADSL1, ALAR, ASPTA, ASNTRAT, ALATA_L, ASPTRS(Asn), ASPT
   3 ATP + 3 L-Alanine + tRNA(Ala) + N6-(1,2-Dicarboxyethyl)-AMP + 2 L-Aspartate + 2 2-Oxoglutarate + L-Glutamine + H2O + tRNA(Asn) → L-Alanyl-tRNA(Ala) + 3 AMP + 2 Diphosphate + 2 Fumarate + D-Alanine + 2 L-Glutamate + Oxaloacetate + ADP + L-Asparaginyl-tRNA(Asn) + H+ + Phosphate + Pyruvate + Ammonium  (cytosol)

4. Lumped reaction for: DHFR, DHPS, DHFS, DNMPPA, Pseudo_Group_33, HPPK2, DHNPA2, DHNPA, Pseudo_Group_31, FOLR2, HPPK, GTPCI
   2 NADPH + 2-Amino-4-hydroxy-6-hydroxymethyl-7,8-dihydropteridine + 2 4-Aminobenzoate + 3 H2O + 5 ATP + L-Glutamate + Dihydroneopterin + UTP + Ammonium + Deamino-NAD+ + L-Aspartate + 5-amino-1-(5-phospho-D-ribosyl)imidazole-4-carboxylate + Folate + GTP → 7 H+ + 7,8-Dihydrofolate + 2 NADP+ + 5,6,7,8-Tetrahydrofolate + Dihydropteroate + 2 ADP + 3 Phosphate + 4 Diphosphate + UMP + 3 AMP + 2 Glycolaldehyde + NAD+ + (S)-2-[5-Amino-1-(5-phospho-D-ribosyl)imidazole-4-carboxamido]succinate + 2-Amino-4-hydroxy-6-hydroxymethyl-7,8-dihydropteridine diphosphate + Formate  (cytosol)

5. Lumped reaction for: GK2, NTPP5, PPK2, ADSL2, RNTR1, NTPTP2, NTP1, NTPP2, PRAGS, GNNUC, AIRCr, NTP3, GPPT, NTP2
   2 dATP + 6 H2O + 4 ATP + (S)-2-[5-Amino-1-(5-phospho-D-ribosyl)imidazole-4-carboxamido]succinate + Reduced thioredoxin + 2 GTP + Glycine + 5-Phospho-beta-D-ribosylamine + CO2 + 5-amino-1-(5-phospho-D-ribosyl)imidazole + Phosphoenolpyruvate → GDP + 2 dADP + 6 H+ + Diphosphate + dAMP + 3 ADP + 2 Inorganic triphosphate + Fumarate + 5-Amino-1-(5-Phospho-D-ribosyl)imidazole-4-carboxamide + Oxidized thioredoxin + 4 Phosphate + N1-(5-Phospho-D-ribosyl)glycinamide + D-Ribose + Guanine + 5-amino-1-(5-phospho-D-ribosyl)imidazole-4-carboxylate + Pyruvate  (cytosol)